SRR9205940.asm1 (Gibbons-Lab/2021_microbiome_course_data): Transport, solvent extrusion
Organism: an organism or community that the file does not name
16 reactions and 7 genes.
The model file names no subsystems; reactions are grouped by the subsystem or pathway that their identifiers have in BiGG, VMH, KEGG or MetaCyc, so a group may be only a fragment of its pathway.

- Ampicillin [cytosol] + H+ [periplasm] -> Ampicillin [extracellular space] + H+ [cytosol]. Ampicilin  transport out via proton antiport TtgABC system  cytoplasmexternal, encoded by k141_0_141 or (k141_56_17 and k141_70_4 and k141_76_38).
- Ampicillin [periplasm] + H+ [periplasm] -> Ampicillin [extracellular space] + H+ [cytosol]. Ampicilin  transport out via proton antiport TtgABC system  periplasmexternal, encoded by k141_0_141 or (k141_56_17 and k141_70_4 and k141_76_38).
- Chloramphenicol [cytosol] + H+ [periplasm] -> Chloramphenicol [extracellular space] + H+ [cytosol]. Chloramphenicol extrusion, encoded by k141_0_141 or (k141_56_17 and k141_70_4 and k141_76_38).
- Formaldehyde [cytosol] + H+ [periplasm] -> Formaldehyde [extracellular space] + H+ [cytosol]. Formaldehyde extrusion pump, encoded by k141_70_4 and k141_70_5 and k141_76_38.
- Formaldehyde [cytosol] + H+ [periplasm] -> Formaldehyde [periplasm] + H+ [cytosol]. Formaldehyde extrusion  pp, encoded by k141_39_8.
- H+ [periplasm] + Indole [cytosol] -> H+ [cytosol] + Indole [extracellular space]. Indole transport out via proton antiport  cytosolexternal, encoded by k141_0_141 or (k141_56_17 and k141_70_4 and k141_76_38).
- H+ [periplasm] + Indole [periplasm] -> H+ [cytosol] + Indole [extracellular space]. Indole transport out via proton antiport  periplasmexternal, encoded by k141_0_141 or (k141_56_17 and k141_70_4 and k141_76_38).
- H+ [periplasm] + M-Xylene [cytosol] -> H+ [cytosol] + M-Xylene [extracellular space]. M xylene  transport out via proton antiport  cytosolexternal, encoded by k141_0_141 or (k141_56_17 and k141_70_4 and k141_76_38).
- H+ [periplasm] + M-Xylene [periplasm] -> H+ [cytosol] + M-Xylene [extracellular space]. M xylene transport out via proton antiport  periplasmexternal, encoded by k141_0_141 or (k141_56_17 and k141_70_4 and k141_76_38).
- H+ [periplasm] + P-methyltoluene [cytosol] -> H+ [cytosol] + P-methyltoluene [extracellular space]. P xylene  transport out via proton antiport  cytosolexternal, encoded by k141_0_141 or (k141_56_17 and k141_70_4 and k141_76_38).
- H+ [periplasm] + P-methyltoluene [periplasm] -> H+ [cytosol] + P-methyltoluene [extracellular space]. P xylene transport out via proton antiport  periplasmexternal, encoded by k141_0_141 or (k141_56_17 and k141_70_4 and k141_76_38).
- H+ [periplasm] + Toluene [cytosol] -> H+ [cytosol] + Toluene [extracellular space]. Toluene  transport out via proton antiport  cytosolexternal, encoded by k141_0_141 or (k141_56_17 and k141_70_4 and k141_76_38).
- H+ [periplasm] + Toluene [cytosol] -> H+ [cytosol] + Toluene [periplasm]. Toluene  transport out via proton antiport  cytosolperiplasm, encoded by k141_31_55.
- H+ [periplasm] + Toluene [periplasm] -> H+ [cytosol] + Toluene [extracellular space]. Toluene transport out via proton antiport  periplasmexternal, encoded by k141_0_141 or (k141_56_17 and k141_70_4 and k141_76_38).
- H+ [periplasm] + Tetracycline [cytosol] -> H+ [cytosol] + Tetracycline [extracellular space]. Tetracycline transport via TtgABC  system, encoded by k141_0_141 or (k141_56_17 and k141_70_4 and k141_76_38).
- H+ [periplasm] + Tetracycline [cytosol] -> H+ [cytosol] + Tetracycline [periplasm]. Tetracycline Efflux  MSF, encoded by k141_31_55.